One subsystem of Path2Models BMID000000142466, a genome-scale metabolic model of Staphylococcus aureus (strain 04-02981): 3 reactions and 3 genes.
The model assigns no subsystems; reactions are grouped by the KEGG pathway of their KEGG reaction, so a group may be only a fragment of its pathway. Arrows are two-way because the pipeline did not curate directions.

reaction | equation | compartment | EC | gene rule | PMID
ATP:D-glucose 6-phosphotransferase | H(+) + beta-D-glucose 6-phosphate(2-) + ADP <=> ATP + D-glucopyranose | intracellular | 2.7.1.1, 2.7.1.2 | SA2981_1505 | -
1D-myo-Inositol 3-phosphate phosphohydrolase | H2O + 1D-myo-inositol 3-phosphate(2-) <=> myo-inositol + phosphate | intracellular | 3.1.3.25 | SA2981_1064 | -
alpha-D-Glucose 1-phosphate 1,6-phosphomutase | beta-D-glucose 6-phosphate(2-) <=> alpha-D-glucose 1-phosphate(2-) | intracellular | 5.4.2.2, 5.4.2.5 | SA2981_2427 | -

Subsystem: Streptomycin biosynthesis